AGORA2 Escherichia coli 2730350: Glycerophospholipid metabolism (part 2 of 2)
Organism: Escherichia coli 2730350
203 reactions and 69 genes.

- Glycerol 3-phosphate + H+ + fa1coa,Iso-C14:0 CoA Isotetradecanoyl-CoA -> 1-isotetradecanoyl-sn-glycerol 3-phosphate (12-methyl-tridecanoyl, iso-C14) + CoA in the cytosol. isotetradecanoyl-glycerol-3-phosphate O-acyltransferase (EC 2.3.1.15), encoded by (WP_001723920.1 or EC2730350_RS20970) or (EC2730350_RS05800 and EC2730350_RS15765).
- 1-isotetradecanoyl-sn-glycerol 3-phosphate (12-methyl-tridecanoyl, iso-C14) + fa1coa,Iso-C14:0 CoA Isotetradecanoyl-CoA -> CoA + H+ + 1,2-diisotetradecanoyl-sn-glycerol 3-phosphate (12-methyl-tridecanoyl, iso-C14) in the cytosol. isotetradecanoyl-1-acylglycerol-3-phosphate O-acyltransferase (EC 2.3.1.51), encoded by WP_000965712.1 or EC2730350_RS15540.
- CTP + H+ + 1,2-diisotetradecanoyl-sn-glycerol 3-phosphate (12-methyl-tridecanoyl, iso-C14) -> CDP-1,2-diisotetradecanoylglycerol (12-methyl-tridecanoyl, iso-C14) + Diphosphate in the cytosol. isotetradecanoyl-phosphatidate cytidylyltransferase (EC 2.7.7.41), encoded by EC2730350_RS00805 or WP_001639054.1 or EC2730350_RS07225.
- CDP-1,2-diisotetradecanoylglycerol (12-methyl-tridecanoyl, iso-C14) + Glycerol 3-phosphate -> CMP + H+ + Phosphatidylglycerophosphate (12-methyltridecanoyl, iso-C14) in the cytosol. isotetradecanoyl-CDPdiacylglycerolsn-glycerol-3-phosphate 3-phosphatidyltransferase (EC 2.7.8.5), encoded by EC2730350_RS07220 or WP_001532959.1 or EC2730350_RS09775.
- H2O + Phosphatidylglycerophosphate (12-methyltridecanoyl, iso-C14) -> Phosphatidylglycerol (12-methyltridecanoyl, iso-C14) + phosphate in the cytosol. isotetradecanoyl-Phosphatidylglycerophosphate phosphohydrolase (EC 3.1.3.27), encoded by (EC2730350_RS01945 or WP_001391104.1) or (WP_001391783.1 or EC2730350_RS06710).
- CDP-1,2-diisotetradecanoylglycerol (12-methyl-tridecanoyl, iso-C14) + L-serine -> CMP + H+ + Phosphatidylserine (12-methyl-tridecanoyl, iso-C14) in the cytosol. isotetradecanoyl-CDPdiacylglycerol-serine O-phosphatidyltransferase (EC 2.7.8.8), encoded by EC2730350_RS13125.
- H+ + Phosphatidylserine (12-methyl-tridecanoyl, iso-C14) -> CO2 + Phosphatidylethanolamine (12-methyl-tridecanoyl, iso-C14) in the cytosol. isotetradecanoyl-phosphatidylserine decarboxylase (EC 4.1.1.65), encoded by EC2730350_RS21755.
- Glycerol 3-phosphate + H+ + fa3coa,Iso-C15:0 CoA Isopentadecanoyl-CoA -> 1-isopentadecanoyl-sn-glycerol 3-phosphate (13-methyl-tetradecanoyl, iso-C15) + CoA in the cytosol. isopentadecanoyl-glycerol-3-phosphate O-acyltransferase (EC 2.3.1.15), encoded by (WP_001723920.1 or EC2730350_RS20970) or (EC2730350_RS15765 and EC2730350_RS05800).
- 1-isopentadecanoyl-sn-glycerol 3-phosphate (13-methyl-tetradecanoyl, iso-C15) + fa3coa,Iso-C15:0 CoA Isopentadecanoyl-CoA -> CoA + H+ + 1,2-diisopentadecanoyl-sn-glycerol 3-phosphate (13-methyl-tetradecanoyl, iso-C15) in the cytosol. isopentadecanoyl-1-acylglycerol-3-phosphate O-acyltransferase (EC 2.3.1.51), encoded by EC2730350_RS15540 or WP_000965712.1.
- CTP + H+ + 1,2-diisopentadecanoyl-sn-glycerol 3-phosphate (13-methyl-tetradecanoyl, iso-C15) -> CDP-1,2-diisopentadecanoylglycerol (13-methyl-tetradecanoyl, iso-C15) + Diphosphate in the cytosol. isopentadecanoyl-phosphatidate cytidylyltransferase (EC 2.7.7.41), encoded by EC2730350_RS00805 or WP_001639054.1 or EC2730350_RS07225.
- CDP-1,2-diisopentadecanoylglycerol (13-methyl-tetradecanoyl, iso-C15) + Glycerol 3-phosphate -> CMP + H+ + Phosphatidylglycerophosphate (13-methyltetradecanoyl, iso-C15) in the cytosol. isopentadecanoyl-CDPdiacylglycerolsn-glycerol-3-phosphate 3-phosphatidyltransferase (EC 2.7.8.5), encoded by WP_001532959.1 or EC2730350_RS09775 or EC2730350_RS07220.
- H2O + Phosphatidylglycerophosphate (13-methyltetradecanoyl, iso-C15) -> Phosphatidylglycerol (13-methyltetradecanoyl, iso-C15) + phosphate in the cytosol. isopentadecanoyl-Phosphatidylglycerophosphate phosphohydrolase (EC 3.1.3.27), encoded by (WP_001391104.1 or EC2730350_RS01945) or (EC2730350_RS06710 or WP_001391783.1).
- CDP-1,2-diisopentadecanoylglycerol (13-methyl-tetradecanoyl, iso-C15) + L-serine -> CMP + H+ + Phosphatidylserine (13-methyl-tetradecanoyl, iso-C15) in the cytosol. isopentadecanoyl-CDPdiacylglycerol-serine O-phosphatidyltransferase (EC 2.7.8.8), encoded by EC2730350_RS13125.
- H+ + Phosphatidylserine (13-methyl-tetradecanoyl, iso-C15) -> CO2 + Phosphatidylethanolamine (13-methyl-tetradecanoyl, iso-C15) in the cytosol. isopentadecanoyl-phosphatidylserine decarboxylase (EC 4.1.1.65), encoded by EC2730350_RS21755.
- Glycerol 3-phosphate + H+ + fa6coa,Iso-C16:0 CoA Isohexadecanoyl-CoA -> 1-isohexadecanoyl-sn-glycerol 3-phosphate (14-methyl-pentadecanoyl, iso-C16) + CoA in the cytosol. isohexadecanoyl-glycerol-3-phosphate O-acyltransferase (EC 2.3.1.15), encoded by (WP_001723920.1 or EC2730350_RS20970) or (EC2730350_RS05800 and EC2730350_RS15765).
- 1-isohexadecanoyl-sn-glycerol 3-phosphate (14-methyl-pentadecanoyl, iso-C16) + fa6coa,Iso-C16:0 CoA Isohexadecanoyl-CoA -> CoA + H+ + 1,2-diisohexadecanoyl-sn-glycerol 3-phosphate (14-methyl-pentadecanoyl, iso-C16) in the cytosol. isohexadecanoyl-1-acylglycerol-3-phosphate O-acyltransferase (EC 2.3.1.51), encoded by WP_000965712.1 or EC2730350_RS15540.
- CTP + H+ + 1,2-diisohexadecanoyl-sn-glycerol 3-phosphate (14-methyl-pentadecanoyl, iso-C16) -> CDP-1,2-diisohexadecanoylglycerol (14-methyl-pentadecanoyl, iso-C16) + Diphosphate in the cytosol. isohexadecanoyl-phosphatidate cytidylyltransferase (EC 2.7.7.41), encoded by EC2730350_RS07225 or WP_001639054.1 or EC2730350_RS00805.
- CDP-1,2-diisohexadecanoylglycerol (14-methyl-pentadecanoyl, iso-C16) + Glycerol 3-phosphate -> CMP + H+ + Phosphatidylglycerophosphate (14-methylpentadecanoyl, iso-C16) in the cytosol. isohexadecanoyl-CDPdiacylglycerolsn-glycerol-3-phosphate 3-phosphatidyltransferase (EC 2.7.8.5), encoded by EC2730350_RS09775 or WP_001532959.1 or EC2730350_RS07220.
- H2O + Phosphatidylglycerophosphate (14-methylpentadecanoyl, iso-C16) -> Phosphatidylglycerol (14-methylpentadecanoyl, iso-C16) + phosphate in the cytosol. isohexadecanoyl-Phosphatidylglycerophosphate phosphohydrolase (EC 3.1.3.27), encoded by (EC2730350_RS01945 or WP_001391104.1) or (WP_001391783.1 or EC2730350_RS06710).
- CDP-1,2-diisohexadecanoylglycerol (14-methyl-pentadecanoyl, iso-C16) + L-serine -> CMP + H+ + Phosphatidylserine (14-methyl-pentadecanoyl, iso-C16) in the cytosol. isohexadecanoyl-CDPdiacylglycerol-serine O-phosphatidyltransferase (EC 2.7.8.8), encoded by EC2730350_RS13125.
- H+ + Phosphatidylserine (14-methyl-pentadecanoyl, iso-C16) -> CO2 + Phosphatidylethanolamine (14-methyl-pentadecanoyl, iso-C16) in the cytosol. isohexadecanoyl-phosphatidylserine decarboxylase (EC 4.1.1.65), encoded by EC2730350_RS21755.
- Glycerol 3-phosphate + fa11coa, Iso-C17:0 CoA Isoheptadecanoyl-CoA -> 1-isoheptadecanoyl-sn-glycerol 3-phosphate (15-methyl-hexadecanoyl, iso-C17) + CoA in the cytosol. isoheptadecanoyl-glycerol-3-phosphate O-acyltransferase (EC 2.3.1.15), encoded by (EC2730350_RS20970 or WP_001723920.1) or (EC2730350_RS05800 and EC2730350_RS15765).
- 1-isoheptadecanoyl-sn-glycerol 3-phosphate (15-methyl-hexadecanoyl, iso-C17) + fa11coa, Iso-C17:0 CoA Isoheptadecanoyl-CoA -> CoA + 1,2-diisoheptadecanoyl-sn-glycerol 3-phosphate (15-methyl-hexadecanoyl, iso-C17) in the cytosol. isoheptadecanoyl-1-acylglycerol-3-phosphate O-acyltransferase (EC 2.3.1.51), encoded by EC2730350_RS15540 or WP_000965712.1.
- CTP + H+ + 1,2-diisoheptadecanoyl-sn-glycerol 3-phosphate (15-methyl-hexadecanoyl, iso-C17) -> CDP-1,2-diisoheptadecanoylglycerol (15-methyl-hexadecanoyl, iso-C17) + Diphosphate in the cytosol. isoheptadecanoyl-phosphatidate cytidylyltransferase (EC 2.7.7.41), encoded by WP_001639054.1 or EC2730350_RS00805 or EC2730350_RS07225.
- CDP-1,2-diisoheptadecanoylglycerol (15-methyl-hexadecanoyl, iso-C17) + Glycerol 3-phosphate -> CMP + H+ + Phosphatidylglycerophosphate (15-methyl-hexadecanoyl, iso-C17) in the cytosol. isoheptadecanoyl-CDPdiacylglycerolsn-glycerol-3-phosphate 3-phosphatidyltransferase (EC 2.7.8.5), encoded by EC2730350_RS07220 or EC2730350_RS09775 or WP_001532959.1.
- H2O + Phosphatidylglycerophosphate (15-methyl-hexadecanoyl, iso-C17) -> Phosphatidylglycerol (15-methyl-hexadecanoyl, iso-C17) + phosphate in the cytosol. isoheptadecanoyl-Phosphatidylglycerophosphate phosphohydrolase (EC 3.1.3.27), encoded by (WP_001391104.1 or EC2730350_RS01945) or (WP_001391783.1 or EC2730350_RS06710).
- CDP-1,2-diisoheptadecanoylglycerol (15-methyl-hexadecanoyl, iso-C17) + L-serine -> CMP + H+ + Phosphatidylserine (15-methyl-hexadecanoyl, iso-C17) in the cytosol. isoheptadecanoyl-CDPdiacylglycerol-serine O-phosphatidyltransferase (EC 2.7.8.8), encoded by EC2730350_RS13125.
- H+ + Phosphatidylserine (15-methyl-hexadecanoyl, iso-C17) -> CO2 + Phosphatidylethanolamine (15-methyl-hexadecanoyl, iso-C17) in the cytosol. isoheptadecanoyl-phosphatidylserine decarboxylase (EC 4.1.1.65), encoded by EC2730350_RS21755.
- Glycerol 3-phosphate + NAD+ <-> Dihydroxyacetone phosphate + H+ + NADH in the cytosol. Glycerol-3-Phosphate Dehydrogenase (NAD) (EC 1.1.1.94), encoded by EC2730350_RS18580 or EC2730350_RS18580.
- Dihydroxyacetone phosphate + H2O -> glycerone + phosphate in the cytosol. Alkaline Phosphatase (EC 3.1.3.1), encoded by (WP_001356231.1 or EC2730350_RS01770) or WP_000114234.1.
- Acyl coenzyme A + Dihydroxyacetone phosphate <-> 1-acylglycerone 3-phosphate(2-) + CoA + H+ in the cytosol. Acyl-CoA:glycerone-phosphate O-acyltransferase, encoded by WP_001392948.1 or EC2730350_RS20750.
- Glycerol 3-phosphate + NADP+ -> Dihydroxyacetone phosphate + H+ + NADPH in the cytosol. glycerol-3-phosphate dehydrogenase (NADP) (EC 1.1.1.94), encoded by EC2730350_RS18580 or EC2730350_RS18580.
- Glycerol 3-phosphate + Ubiquinone-8 -> Dihydroxyacetone phosphate + Ubiquinol-8 in the cytosol. glycerol-3-phosphate dehydrogenase (ubiquinone-8) (EC 1.1.99.5), encoded by WP_000448153.1.
- Glycerol 3-phosphate + Menaquinone 8 -> Dihydroxyacetone phosphate + Menaquinol 8 in the cytosol. glycerol-3-phosphate dehydrogenase (menaquinone-8) (EC 1.1.99.5), encoded by EC2730350_RS17585 or ((EC2730350_RS11440 or WP_000857257.1) and (EC2730350_RS11445 or WP_001392399.1)).
- 2-Demethylmenaquinone 8 + Glycerol 3-phosphate -> 2-Demethylmenaquinol 8 + Dihydroxyacetone phosphate in the cytosol. glycerol-3-phosphate dehydrogenase (demethylmenaquinone-8) (EC 1.1.99.5), encoded by EC2730350_RS17585 or ((WP_001392399.1 or EC2730350_RS11445) and (EC2730350_RS11440 or WP_000857257.1)).
- FAD + Glycerol 3-phosphate -> Dihydroxyacetone phosphate + FADH2 in the cytosol. glycerol 3 phosphate dehydrogenase FAD irreversible, encoded by (WP_001392399.1 or EC2730350_RS11445) or EC2730350_RS17585 or (EC2730350_RS11440 or WP_000857257.1) or WP_000448153.1.
- CDP-1,2-ditetradecanoylglycerol + L-serine -> CMP + H+ + phosphatidylserine (ditetradecanoyl, n-C14:0) in the cytosol. Phosphatidylserine syntase (n-C14:0) (EC 2.7.8.8), encoded by EC2730350_RS13125.
- H+ + phosphatidylserine (ditetradecanoyl, n-C14:0) -> CO2 + phosphatidylethanolamine (ditetradecanoyl, n-C14:0) in the cytosol. Phosphatidylserine decarboxylase (n-C14:0) (EC 4.1.1.65), encoded by EC2730350_RS21755.
- N-Acyl-L-amino acid + H2O <-> R total + H+ + L-2-Amino acid in the cytosol. N-Acyl-L-amino-acid amidohydrolase, encoded by WP_001277801.1.
- ATP + CoA + Pimelate -> AMP + Pimeloyl-CoA + Diphosphate in the cytosol. 6-carboxyhexanoate-CoA ligase (EC 6.2.1.14), no gene assigned.
- 1,2-Diacyl-sn-glycerol (didodecanoyl, n-C12:0) + ATP -> ADP + H+ + 1,2-didodecanoyl-sn-glycerol 3-phosphate in the cytosol. diacylglycerol kinase (n-C12:0) (EC 2.7.1.107), encoded by WP_000002907.1 or EC2730350_RS20975.
- 1,2-Diacyl-sn-glycerol (ditetradecanoyl, n-C14:0) + ATP -> ADP + H+ + 1,2-ditetradecanoyl-sn-glycerol 3-phosphate in the cytosol. diacylglycerol kinase (n-C14:0) (EC 2.7.1.107), encoded by WP_000002907.1 or EC2730350_RS20975.
- 1,2-Diacyl-sn-glycerol (ditetradec-7-enoyl, n-C14:1) + ATP -> ADP + H+ + 1,2-ditetradec-7-enoyl-sn-glycerol 3-phosphate in the cytosol. diacylglycerol kinase (n-C14:1) (EC 2.7.1.107), encoded by EC2730350_RS20975 or WP_000002907.1.
- 1,2-Diacyl-sn-glycerol (dihexadecanoyl, n-C16:0) + ATP -> ADP + H+ + 1,2-dihexadecanoyl-sn-glycerol 3-phosphate in the cytosol. diacylglycerol kinase (n-C16:0) (EC 2.7.1.107), encoded by WP_000002907.1 or EC2730350_RS20975.
- 1,2-Diacyl-sn-glycerol (dihexadec-9-enoyl, n-C16:1) + ATP -> ADP + H+ + 1,2-dihexadec-9-enoyl-sn-glycerol 3-phosphate in the cytosol. diacylglycerol kinase (n-C16:1) (EC 2.7.1.107), encoded by EC2730350_RS20975 or WP_000002907.1.
- 1,2-Diacyl-sn-glycerol (dioctadecanoyl, n-C18:0) + ATP -> ADP + H+ + 1,2-dioctadecanoyl-sn-glycerol 3-phosphate in the cytosol. diacylglycerol kinase (n-C18:0) (EC 2.7.1.107), encoded by WP_000002907.1 or EC2730350_RS20975.
- 1,2-Diacyl-sn-glycerol (dioctadec-11-enoyl, n-C18:1) + ATP -> ADP + H+ + 1,2-dioctadec-11-enoyl-sn-glycerol 3-phosphate in the cytosol. diacylglycerol kinase (n-C18:1) (EC 2.7.1.107), encoded by WP_000002907.1 or EC2730350_RS20975.
- (2-Aminoethyl)phosphonate + CTP + H+ -> CMP-2-aminoethylphosphonate + Diphosphate in the cytosol. Ethanolamine-Phosphate Cytidylyltransferase (EC 2.7.7.14), encoded by EC2730350_RS03065.
- sn-Glycero-3-phosphocholine + H2O -> Choline + Glycerol 3-phosphate + H+ in the cytosol. Glycerophosphodiester Phosphodiesterase (Glycerophosphocholine) (EC 3.1.4.2, 3.1.4.46), encoded by (WP_000779091.1 or WP_000073592.1 or EC2730350_RS17690) or EC2730350_RS11430.
- Choline + NADP+ <-> betaine aldehyde + H+ + NADPH in the cytosol. Choline dehydrogenase (NADP), encoded by EC2730350_RS18450 or EC2730350_RS06495 or WP_000855625.1 or EC2730350_RS22320 or WP_000737352.1 or EC2730350_RS07460 or EC2730350_RS01470.
- cholesterol + Phosphatidylcholine -> lysophosphatidylcholine + cholesterol ester in the cytosol. Phosphatidylcholine:Sterol O-Acyltransferase (EC 2.3.1.43), encoded by WP_001391231.1 or EC2730350_RS03950.
- 2-Acyl-Sn-Glycero-3-Phosphocholine <-> lysophosphatidylcholine in the cytosol. Lysolecithin 2,3-acylmutase, encoded by EC2730350_RS16610 or WP_000071134.1.
- 1,2-Dianteisoheptadecanoyl-sn-glycerol + ATP -> ADP + H+ + 1,2-dianteisoheptadecanoyl-sn-glycerol 3-phosphate (14-methyl-hexadecanoyl, anteiso-C17) in the cytosol. anteisoheptadecanoyl-Diacylglycerol kinase (EC 2.7.1.107), encoded by WP_000002907.1 or EC2730350_RS20975.
- 1,2-Dianteisopentadecanoyl-sn-glycerol + ATP -> ADP + H+ + 1,2-dianteisopentadecanoyl-sn-glycerol 3-phosphate (12-methyl-tetradecanoyl, anteiso-C15) in the cytosol. anteisopentadecanoyl-Diacylglycerol kinase (EC 2.7.1.107), encoded by EC2730350_RS20975 or WP_000002907.1.
- 1,2-Diisoheptadecanoyl-sn-glycerol + ATP -> ADP + H+ + 1,2-diisoheptadecanoyl-sn-glycerol 3-phosphate (15-methyl-hexadecanoyl, iso-C17) in the cytosol. isoheptadecanoyl-Diacylglycerol kinase (EC 2.7.1.107), encoded by EC2730350_RS20975 or WP_000002907.1.
- 1,2-Diisohexadecanoyl-sn-glycerol + ATP -> ADP + H+ + 1,2-diisohexadecanoyl-sn-glycerol 3-phosphate (14-methyl-pentadecanoyl, iso-C16) in the cytosol. isohexadecanoyl-Diacylglycerol kinase (EC 2.7.1.107), encoded by EC2730350_RS20975 or WP_000002907.1.
- 1,2-Diisopentadecanoyl-sn-glycerol + ATP -> ADP + H+ + 1,2-diisopentadecanoyl-sn-glycerol 3-phosphate (13-methyl-tetradecanoyl, iso-C15) in the cytosol. isopentadecanoyl-Diacylglycerol kinase (EC 2.7.1.107), encoded by EC2730350_RS20975 or WP_000002907.1.
- 1,2-Diisotetradecanoyl-sn-glycerol + ATP -> ADP + H+ + 1,2-diisotetradecanoyl-sn-glycerol 3-phosphate (12-methyl-tridecanoyl, iso-C14) in the cytosol. isotetradecanoyl-Diacylglycerol kinase (EC 2.7.1.107), encoded by WP_000002907.1 or EC2730350_RS20975.
- 1-Acyl-sn-glycero-3-phosphoethanolamine (n-C12:0) + H2O -> laurate + sn-Glycero-3-phosphoethanolamine + H+ in the cytosol. Lysophospholipase L1 (2-acylglycerophosphoethanolamine, n-C12:0) (EC 3.1.1.5), encoded by WP_000487654.1 or EC2730350_RS19715.
- sn-Glycero-3-phosphoethanolamine + H2O -> Ethanolamine + Glycerol 3-phosphate + H+ in the cytosol. Glycerophosphodiester phosphodiesterase (Glycerophosphoethanolamine) (EC 3.1.4.46), encoded by (EC2730350_RS17690 or WP_000073592.1 or WP_000779091.1) or EC2730350_RS11430.
- 1-Acyl-sn-glycero-3-phosphoethanolamine (n-C14:0) + H2O -> sn-Glycero-3-phosphoethanolamine + H+ + tetradecanoate (n-C14:0) in the cytosol. Lysophospholipase L1 (2-acylglycerophosphoethanolamine, n-C14:0) (EC 3.1.1.5), encoded by EC2730350_RS19715 or WP_000487654.1.
- 1-Acyl-sn-glycero-3-phosphoethanolamine (n-C14:1) + H2O -> sn-Glycero-3-phosphoethanolamine + H+ + tetradecenoate (n-C14:1) in the cytosol. Lysophospholipase L1 (2-acylglycerophosphoethanolamine, n-C14:1) (EC 3.1.1.5), encoded by WP_000487654.1 or EC2730350_RS19715.
- 1-Acyl-sn-glycero-3-phosphoethanolamine (n-C16:0) + H2O -> sn-Glycero-3-phosphoethanolamine + H+ + Hexadecanoate (n-C16:0) in the cytosol. Lysophospholipase L1 (2-acylglycerophosphoethanolamine, n-C16:0) (EC 3.1.1.5), encoded by EC2730350_RS19715 or WP_000487654.1.
- 1-Acyl-sn-glycero-3-phosphoethanolamine (n-C16:1) + H2O -> sn-Glycero-3-phosphoethanolamine + H+ + Hexadecenoate (n-C16:1) in the cytosol. Lysophospholipase L1 (2-acylglycerophosphoethanolamine, n-C16:1) (EC 3.1.1.5), encoded by EC2730350_RS19715 or WP_000487654.1.
- 1-Acyl-sn-glycero-3-phosphoethanolamine (n-C18:0) + H2O -> sn-Glycero-3-phosphoethanolamine + H+ + octadecanoate (n-C18:0) in the cytosol. Lysophospholipase L1 (2-acylglycerophosphoethanolamine, n-C18:0) (EC 3.1.1.5), encoded by WP_000487654.1 or EC2730350_RS19715.
- 1-Acyl-sn-glycero-3-phosphoethanolamine (n-C18:1) + H2O -> sn-Glycero-3-phosphoethanolamine + H+ + octadecenoate (n-C18:1) in the cytosol. Lysophospholipase L1 (2-acylglycerophosphoethanolamine, n-C18:1) (EC 3.1.1.5), encoded by WP_000487654.1 or EC2730350_RS19715.
- 1-Acyl-sn-glycero-3-phosphoglycerol (n-C12:0) + H2O -> laurate + Glycerophosphoglycerol + H+ in the cytosol. Lysophospholipase L1 (2-acylglycerophosphoglycerol, n-C12:0) (EC 3.1.1.5), encoded by WP_000487654.1 or EC2730350_RS19715.
- Glycerophosphoglycerol + H2O -> Glycerol 3-phosphate + Glycerol + H+ in the cytosol. Glycerophosphodiester phosphodiesterase (Glycerophosphoglycerol) (EC 3.1.4.46), encoded by (WP_000073592.1 or WP_000779091.1 or EC2730350_RS17690) or EC2730350_RS11430.
- 1-Acyl-sn-glycero-3-phosphoglycerol (n-C14:0) + H2O -> Glycerophosphoglycerol + H+ + tetradecanoate (n-C14:0) in the cytosol. Lysophospholipase L1 (2-acylglycerophosphoglycerol, n-C14:0) (EC 3.1.1.5), encoded by EC2730350_RS19715 or WP_000487654.1.
- 1-Acyl-sn-glycero-3-phosphoglycerol (n-C14:1) + H2O -> Glycerophosphoglycerol + H+ + tetradecenoate (n-C14:1) in the cytosol. Lysophospholipase L1 (2-acylglycerophosphoglycerol, n-C14:1) (EC 3.1.1.5), encoded by WP_000487654.1 or EC2730350_RS19715.
- 1-Acyl-sn-glycero-3-phosphoglycerol (n-C16:0) + H2O -> Glycerophosphoglycerol + H+ + Hexadecanoate (n-C16:0) in the cytosol. Lysophospholipase L1 (2-acylglycerophosphoglycerol, n-C16:0) (EC 3.1.1.5), encoded by WP_000487654.1 or EC2730350_RS19715.
- 1-Acyl-sn-glycero-3-phosphoglycerol (n-C16:1) + H2O -> Glycerophosphoglycerol + H+ + Hexadecenoate (n-C16:1) in the cytosol. Lysophospholipase L1 (2-acylglycerophosphoglycerol, n-C16:1) (EC 3.1.1.5), encoded by WP_000487654.1 or EC2730350_RS19715.
- 1-Acyl-sn-glycero-3-phosphoglycerol (n-C18:0) + H2O -> Glycerophosphoglycerol + H+ + octadecanoate (n-C18:0) in the cytosol. Lysophospholipase L1 (2-acylglycerophosphoglycerol, n-C18:0) (EC 3.1.1.5), encoded by EC2730350_RS19715 or WP_000487654.1.
- 1-Acyl-sn-glycero-3-phosphoglycerol (n-C18:1) + H2O -> Glycerophosphoglycerol + H+ + octadecenoate (n-C18:1) in the cytosol. Lysophospholipase L1 (2-acylglycerophosphoglycerol, n-C18:1) (EC 3.1.1.5), encoded by EC2730350_RS19715 or WP_000487654.1.
- 2-dodecanoyl-sn-glycerol 3-phosphate + H2O -> laurate + Glycerol 3-phosphate + 2 H+ in the cytosol. Lysophospholipase L2 (2-acylglycerophosphotidate, n-C12:0) (EC 3.1.1.5), encoded by EC2730350_RS19715 or WP_000487654.1.
- 2-tetradecanoyl-sn-glycerol 3-phosphate + H2O -> Glycerol 3-phosphate + 2 H+ + tetradecanoate (n-C14:0) in the cytosol. Lysophospholipase L2 (2-acylglycerophosphotidate, n-C14:0) (EC 3.1.1.5), encoded by WP_000487654.1 or EC2730350_RS19715.
- 2-tetradec-7-enoyl-sn-glycerol 3-phosphate + H2O -> Glycerol 3-phosphate + 2 H+ + tetradecenoate (n-C14:1) in the cytosol. Lysophospholipase L2 (2-acylglycerophosphotidate, n-C14:1) (EC 3.1.1.5), encoded by WP_000487654.1 or EC2730350_RS19715.
- 2-hexadecanoyl-sn-glycerol 3-phosphate + H2O -> Glycerol 3-phosphate + 2 H+ + Hexadecanoate (n-C16:0) in the cytosol. Lysophospholipase L2 (2-acylglycerophosphotidate, n-C16:0) (EC 3.1.1.5), encoded by WP_000487654.1 or EC2730350_RS19715.
- 2-hexadec-9-enoyl-sn-glycerol 3-phosphate + H2O -> Glycerol 3-phosphate + 2 H+ + Hexadecenoate (n-C16:1) in the cytosol. Lysophospholipase L2 (2-acylglycerophosphotidate, n-C16:1) (EC 3.1.1.5), encoded by WP_000487654.1 or EC2730350_RS19715.
- 2-octadecanoyl-sn-glycerol 3-phosphate + H2O -> Glycerol 3-phosphate + 2 H+ + octadecanoate (n-C18:0) in the cytosol. Lysophospholipase L2 (2-acylglycerophosphotidate, n-C18:0) (EC 3.1.1.5), encoded by WP_000487654.1 or EC2730350_RS19715.
- 2-octadec-11-enoyl-sn-glycerol 3-phosphate + H2O -> Glycerol 3-phosphate + 2 H+ + octadecenoate (n-C18:1) in the cytosol. Lysophospholipase L2 (2-acylglycerophosphotidate, n-C18:1) (EC 3.1.1.5), encoded by WP_000487654.1 or EC2730350_RS19715.
- 2-Acyl-sn-glycero-3-phosphoethanolamine (n-C12:0) + H2O -> laurate + sn-Glycero-3-phosphoethanolamine + H+ in the cytosol. Lysophospholipase L2 (2-acylglycerophosphoethanolamine, n-C12:0) (EC 3.1.1.5), encoded by EC2730350_RS19715 or WP_000487654.1.
- 2-Acyl-sn-glycero-3-phosphoethanolamine (n-C14:0) + H2O -> sn-Glycero-3-phosphoethanolamine + H+ + tetradecanoate (n-C14:0) in the cytosol. Lysophospholipase L2 (2-acylglycerophosphoethanolamine, n-C14:0) (EC 3.1.1.5), encoded by WP_000487654.1 or EC2730350_RS19715.
- 2-Acyl-sn-glycero-3-phosphoethanolamine (n-C14:1) + H2O -> sn-Glycero-3-phosphoethanolamine + H+ + tetradecenoate (n-C14:1) in the cytosol. Lysophospholipase L2 (2-acylglycerophosphoethanolamine, n-C14:1) (EC 3.1.1.5), encoded by EC2730350_RS19715 or WP_000487654.1.
- 2-Acyl-sn-glycero-3-phosphoethanolamine (n-C16:0) + H2O -> sn-Glycero-3-phosphoethanolamine + H+ + Hexadecanoate (n-C16:0) in the cytosol. Lysophospholipase L2 (2-acylglycerophosphoethanolamine, n-C16:0) (EC 3.1.1.5), encoded by WP_000487654.1 or EC2730350_RS19715.
- 2-Acyl-sn-glycero-3-phosphoethanolamine (n-C16:1) + H2O -> sn-Glycero-3-phosphoethanolamine + H+ + Hexadecenoate (n-C16:1) in the cytosol. Lysophospholipase L2 (2-acylglycerophosphoethanolamine, n-C16:1) (EC 3.1.1.5), encoded by WP_000487654.1 or EC2730350_RS19715.
- 2-Acyl-sn-glycero-3-phosphoethanolamine (n-C18:0) + H2O -> sn-Glycero-3-phosphoethanolamine + H+ + octadecanoate (n-C18:0) in the cytosol. Lysophospholipase L2 (2-acylglycerophosphoethanolamine, n-C18:0) (EC 3.1.1.5), encoded by WP_000487654.1 or EC2730350_RS19715.
- 2-Acyl-sn-glycero-3-phosphoethanolamine (n-C18:1) + H2O -> sn-Glycero-3-phosphoethanolamine + H+ + octadecenoate (n-C18:1) in the cytosol. Lysophospholipase L2 (2-acylglycerophosphoethanolamine, n-C18:1) (EC 3.1.1.5), encoded by EC2730350_RS19715 or WP_000487654.1.
- 2-Acyl-sn-glycero-3-phosphoglycerol (n-C12:0) + H2O -> laurate + Glycerophosphoglycerol + H+ in the cytosol. Lysophospholipase L2 (2-acylglycerophosphoglycerol, n-C12:0) (EC 3.1.1.5), encoded by WP_000487654.1 or EC2730350_RS19715.
- 2-Acyl-sn-glycero-3-phosphoglycerol (n-C14:0) + H2O -> Glycerophosphoglycerol + H+ + tetradecanoate (n-C14:0) in the cytosol. Lysophospholipase L2 (2-acylglycerophosphoglycerol, n-C14:0) (EC 3.1.1.5), encoded by EC2730350_RS19715 or WP_000487654.1.
- 2-Acyl-sn-glycero-3-phosphoglycerol (n-C14:1) + H2O -> Glycerophosphoglycerol + H+ + tetradecenoate (n-C14:1) in the cytosol. Lysophospholipase L2 (2-acylglycerophosphoglycerol, n-C14:1) (EC 3.1.1.5), encoded by WP_000487654.1 or EC2730350_RS19715.
- 2-Acyl-sn-glycero-3-phosphoglycerol (n-C16:0) + H2O -> Glycerophosphoglycerol + H+ + Hexadecanoate (n-C16:0) in the cytosol. Lysophospholipase L2 (2-acylglycerophosphoglycerol, n-C16:0) (EC 3.1.1.5), encoded by EC2730350_RS19715 or WP_000487654.1.
- 2-Acyl-sn-glycero-3-phosphoglycerol (n-C16:1) + H2O -> Glycerophosphoglycerol + H+ + Hexadecenoate (n-C16:1) in the cytosol. Lysophospholipase L2 (2-acylglycerophosphoglycerol, n-C16:1) (EC 3.1.1.5), encoded by EC2730350_RS19715 or WP_000487654.1.
- 2-Acyl-sn-glycero-3-phosphoglycerol (n-C18:0) + H2O -> Glycerophosphoglycerol + H+ + octadecanoate (n-C18:0) in the cytosol. Lysophospholipase L2 (2-acylglycerophosphoglycerol, n-C18:0) (EC 3.1.1.5), encoded by EC2730350_RS19715 or WP_000487654.1.
- 2-Acyl-sn-glycero-3-phosphoglycerol (n-C18:1) + H2O -> Glycerophosphoglycerol + H+ + octadecenoate (n-C18:1) in the cytosol. Lysophospholipase L2 (2-acylglycerophosphoglycerol, n-C18:1) (EC 3.1.1.5), encoded by WP_000487654.1 or EC2730350_RS19715.
- H2O + Serine phosphoethanolamine <-> O-phosphonatoethanaminium(1-) + H+ + L-serine in the cytosol. Serine-phosphoethanolamine ethanolaminephosphohydrolase, encoded by EC2730350_RS15620.
- CTP + O-phosphonatoethanaminium(1-) + H+ -> CDP-ethanolamine(1-) + Diphosphate in the cytosol. Phosphoethanolamine Cytidyltransferase (EC 2.7.7.14), encoded by EC2730350_RS03065.
- 1-alkyl 2-acylglycerol + CDP-ethanolamine(1-) + H+ -> 1-alkyl 2-acylglycerol 3-phosphoethanolamine + CMP + H2O in the cytosol. Alkyl Acylglycerol Phosphoethanolamine Transferase, encoded by WP_000964131.1 or EC2730350_RS00370.
- S-Adenosyl-L-methionine + O-phosphonatoethanaminium(1-) <-> N-methylethanolaminium phosphate(1-) + S-Adenosyl-L-homocysteine + H+ in the cytosol. S-Adenosyl-L-Methionine:Ethanolamine-Phosphate N-Methyltransferase (EC 2.1.1.103), encoded by WP_001392890.1.
- N-methylethanolaminium phosphate(1-) + CTP + H+ <-> CDP-N-methylethanolamine + Diphosphate in the cytosol. CTP:N-methylethanolamine-phosphate cytidylyltransferase, encoded by WP_001392531.1 or EC2730350_RS13880.